Tryptophan metabolism in Homo sapiens
Subsystem of reconC (resendislab/Modeling_Heterogeneity_Cancer_Metabolism_MICOM), a genome-scale metabolic model of Homo sapiens. It holds 10 reactions and 13 genes.

1. acetyl-CoA C-acetyltransferase, EC 2.3.1.9
   2 acetyl-CoA(4-) <-> coenzyme A(4-) + acetoacetyl-CoA(4-)  (cytoplasm)
   Genes: ACAT2
   Note: JLR- reversible form of ACACT1

2. glutaryl-CoA dehydrogenase (mitochondria), EC 1.3.99.7
   H+ + glutaryl-CoA(5-) + FAD -> CO2 + crotonoyl-CoA(4-) + FADH2(2-)  (mitochondrion)
   Genes: GCDH
   Note: SAB use of FAD is not certain

3. 3-hydroxyacyl-CoA dehydratase (3-hydroxybutanoyl-CoA) (mitochondria), EC 4.2.1.17
   (S)-3-hydroxybutanoyl-CoA(4-) <-> H2O + crotonoyl-CoA(4-)  (mitochondrion)
   Genes: ECHS1 or (HADHA and HADHB) or AUH
   Evidence: PMID 7558027

4. 3-hydroxyacyl-CoA dehydrogenase (acetoacetyl-CoA) (mitochondria), EC 1.1.1.35
   H+ + NADH(2-) + acetoacetyl-CoA(4-) <-> NAD(1-) + (S)-3-hydroxybutanoyl-CoA(4-)  (mitochondrion)
   Genes: HADH or HSD17B10 or (HADHA and HADHB)
   Evidence: PMID 17143551, 17143552
   Note: Same as EC 1.1.1.157 SAB mito. some physiological

5. L-Tryptophan:oxygen 2,3-oxidoreductase (decyclizing), EC 1.13.11.11
   dioxygen + L-tryptophan -> N-formyl-L-kynurenine  (cytoplasm)
   Genes: TDO2 or IDO2 or IDO1
   Evidence: PMID 8666386

6. N-Formyl-L-kynurenine amidohydrolase, EC 3.5.1.9
   H2O + N-formyl-L-kynurenine -> H+ + formate + L-kynurenine  (cytoplasm)
   Genes: AFMID

7. kynureninase, EC 3.7.1.3
   H2O + L-kynurenine -> H+ + L-alanine + anthranilate  (cytoplasm)
   Genes: KYNU
   Evidence: PMID 9180257

8. N-Formylanthranilate amidohydrolase Tryptophan metabolism EC:3.5.1.9
   H2O + N-formylanthranilate <-> H+ + formate + anthranilate  (cytoplasm)
   Genes: AFMID
   Evidence: PMID 4140137, 4190298

9. L-Formylkynurenine hydrolase, EC 3.7.1.3
   H2O + N-formyl-L-kynurenine -> H+ + L-alanine + N-formylanthranilate  (cytoplasm)
   Genes: KYNU
   Note: SAB changed to L form

10. Glutaryl-CoA:(acceptor) 2,3-oxidoreductase (decarboxylating) Fatty acid metabolism EC:1.3.99.7
   H+ + glutaryl-CoA(5-) + coenzyme Q10 -> CO2 + crotonoyl-CoA(4-) + ubiquinol-10  (mitochondrion)
   Genes: GCDH
   Evidence: PMID 3081514